# Cardiolipin Biosynthesis CL(8:0/12:0/i-12:0/22:0) (SMP0305212)

Organism: Mus musculus
Category: Metabolite Pathway / Metabolic

## Description
Cardiolipin (CL) is an important component of the inner mitochondrial membrane where it constitutes about 20% of the total lipid composition. It is essential for the optimal function of numerous enzymes that are involved in mitochondrial energy metabolism (Wikipedia). Cardiolipin biosynthesis occurs mainly in the mitochondria, but there also exists an alternative synthesis route for CDP-diacylglycerol that takes place in the endoplasmic reticulum. This second route may supplement this pathway. All membrane-localized enzymes are coloured dark green in the image. First, dihydroxyacetone phosphate (or glycerone phosphate) from glycolysis is used by the cytosolic enzyme glycerol-3-phosphate dehydrogenase [NAD(+)] to synthesize sn-glycerol 3-phosphate. Second, the mitochondrial outer membrane enzyme glycerol-3-phosphate acyltransferase esterifies an acyl-group to the sn-1 position of sn-glycerol 3-phosphate to form 1-acyl-sn-glycerol 3-phosphate (lysophosphatidic acid or LPA). Third, the enzyme 1-acyl-sn-glycerol-3-phosphate acyltransferase converts LPA into phosphatidic acid (PA or 1,2-diacyl-sn-glycerol 3-phosphate) by esterifying an acyl-group to the sn-2 position of the glycerol backbone. PA is then transferred to the inner mitochondrial membrane to continue cardiolipin synthesis. Fourth, magnesium-dependent phosphatidate cytidylyltransferase catalyzes the conversion of PA into CDP-diacylglycerol. Fifth, CDP-diacylglycerol--glycerol-3-phosphate 3-phosphatidyltransferase synthesizes phosphatidylglycerophosphate (PGP). Sixth, phosphatidylglycerophosphatase and protein-tyrosine phosphatase dephosphorylates PGP to form phosphatidylglycerol (PG). Last, cardiolipin synthase catalyzes the synthesis of cardiolipin by transferring a phosphatidyl group from a second CDP-diacylglycerol to PG. It requires a divalent metal cation cofactor.

## References
PMID 3027100, PMID 3755721, PMID 3015943, PMID 1721057, PMID 16682971, PMID 16141072